Organism: Saccharomyces cerevisiae
Category: Metabolite Pathway / Metabolic

Description
The biosynthesis of cardiolipin (CL) begins in the endoplasmic reticulum. Glycerone phosphate interacts with an NADPH resulting in the release of NADP and glycerol 3-phosphate. Glycerol 3-phosphate reacts with glycerol-3-phosphate O-acyltransferase resulting in the release of 1-acyl-sn-glycerol 3-phosphate (lysophosphatidic acid or LysoPA). The resulting compound reacts with an acyl-CoA via lysophosphatidate acyltransferase, resulting in the release of a phosphatidic acid (PA or 1,2-diacyl-sn-glycerol 3-phosphate). Phosphatidic acid is transported to the mitochondrial outer membrane. Once in, it gets transported into the mitochondrial inner membrane. The phosphatidic acid reacts with cytidine triphosphate through a phosphatidate cytidyltransferase resulting in the release of a CDP-diacylglycerol (CDP-DG). The resulting compound reacts with a glycerol 3-phosphate through a CDP-diacylglycerol-glycerol-3-phosphate 3-phosphatidyltransferase resulting in the release of cytidine monophosphate and phosphatidylglycerophosphate (PGP). PGP reacts with phosphatidylglycerophosphatase GEP4 resulting in the release of phosphatidylglycerol (PG). PG reacts with a CDP-DG through a cardiolipin synthase resulting in the release of CL and cytidine monophosphate. Cardiolipin remodelling begins with the removal of an acyl chain to form 1-monolysocardiolipin (1-MLCL) via the lipase Cld1p. This is followed by the enzyme Taz1p transferring an acyl chain from a phospholipid (e.g. phosphatidylcholine) to reform cardiolipin.

Reactions
1. Hydrogen Ion + Glycerone phosphate + NADPH => NADP + Glycerol 3-phosphate
2. (2E)-Hexadecenoyl-CoA + Glycerol 3-phosphate => Coenzyme A + 1-palmitoylglycerol 3-phosphate; catalysed by Glycerol-3-phosphate O-acyltransferase (GPT2, SCT1)
3. Palmityl-CoA + 1-palmitoylglycerol 3-phosphate => Coenzyme A + PA(10:0/15:0); catalysed by oleoyl-CoA: lysophosphatidate acyltransferase (LOA1, ALE1, TGL4, SLC1, TGL5)
4. Transport: PA(10:0/15:0) [Endoplasmic Reticulum] => PA(10:0/15:0) [Mitochondrial Outer Membrane]; transporter: ERMES COMPLEX (MMM1, MDM12, MDM10, MDM34)
5. Transport: PA(10:0/15:0) [Mitochondrial Outer Membrane] => PA(10:0/15:0) [Inner Membrane]; transporter: Ups1/Mdm35p heterodimer (UPS1, MDM35)
6. PA(10:0/15:0) + Cytidine triphosphate + Hydrogen Ion => CDP-DG(10:0/15:0) + Pyrophosphate; catalysed by Phosphatidate cytidylyltransferase (CDS1, TAM41); EC 2.7.7.41
7. CDP-DG(10:0/15:0) + Glycerol 3-phosphate => Cytidine monophosphate + PGP(16:0/16:0) + Hydrogen Ion; catalysed by CDP-diacylglycerol--glycerol-3-phosphate 3-phosphatidyltransferase (PGS1); EC 2.7.8.5
8. Water + PGP(16:0/16:0) => PG(16:0/16:0) + Phosphate; catalysed by Phosphatidylglycerophosphatase GEP4, mitochondrial (GEP4); EC 3.1.3.27
9. PG(16:0/16:0) + CDP-DG(20:1(11Z)/27:1(9Z)) => Cytidine monophosphate + CL(10:0/15:0/20:1(11Z)/27:1(9Z)) + Hydrogen Ion; catalysed by Cardiolipin synthase (CMP-forming) (CRD1); EC 2.7.8.41
10. CL(10:0/15:0/20:1(11Z)/27:1(9Z)) => CL(10:0/15:0/20:1(11Z)/27:1(9Z)) (the change is not specified)
11. CL(10:0/15:0/20:1(11Z)/27:1(9Z)) => 1-MLCL(0:0/16:0/16:0/16:0); catalysed by lipase Cldp1 (CENPK1137D_3078)
12. 1-MLCL(0:0/16:0/16:0/16:0) => 2-MLCL(10:0/15:0/20:1(11Z)/0:0)
13. 2-MLCL(10:0/15:0/20:1(11Z)/0:0) => 2-MLCL(10:0/15:0/20:1(11Z)/0:0) (the change is not specified)
14. 2-MLCL(10:0/15:0/20:1(11Z)/0:0) => CL(10:0/15:0/20:1(11Z)/27:1(9Z)); catalysed by transacylase Taz1p (CENPK1137D_1833)

Proteins
Glycerol-3-phosphate O-acyltransferase 2 (GPT2, P36148); Glycerol-3-phosphate O-acyltransferase 1 (SCT1, P32784); acyl-CoA:lyso-phospholipid acyltransferase (ALE1, Q08548); Probable 1-acyl-sn-glycerol-3-phosphate acyltransferase (SLC1, P33333); Lipase 4 (TGL4, P36165); Lysophosphatidic acid:oleoyl-CoA acyltransferase 1 (LOA1, Q06508); Lipase 5 (TGL5, Q12043); CDP-diacylglycerol--glycerol-3-phosphate 3-phosphatidyltransferase (PGS1, P25578); Phosphatidate cytidylyltransferase, mitochondrial (TAM41, P53230); Phosphatidylglycerophosphatase GEP4, mitochondrial (GEP4, P38812); Protein UPS1, mitochondrial (UPS1, Q05776); Mitochondrial distribution and morphology protein 34 (MDM34, P53083); Phosphatidate cytidylyltransferase (CDS1, P38221); Mitochondrial distribution and morphology protein 35 (MDM35, O60200); Maintenance of mitochondrial morphology protein 1 (MMM1, P41800); Mitochondrial distribution and morphology protein 10 (MDM10, P18409); Mitochondrial distribution and morphology protein 12 (MDM12, Q92328); Cardiolipin synthase (CMP-forming) (CRD1, Q07560); lipase Cldp1 (CENPK1137D_3078, N1P9W4); transacylase Taz1p (CENPK1137D_1833, N1NWI7)

Metabolites
(2E)-Hexadecenoyl-CoA; 1-MLCL(0:0/16:0/16:0/16:0); 1-palmitoylglycerol 3-phosphate; 2-MLCL(10:0/15:0/20:1(11Z)/0:0); CDP-DG(10:0/15:0); CDP-DG(20:1(11Z)/27:1(9Z)); CL(10:0/15:0/20:1(11Z)/27:1(9Z)); Coenzyme A; Cytidine monophosphate; Cytidine triphosphate; Glycerol 3-phosphate; Glycerone phosphate; Hydrogen Ion; NADP; NADPH; PA(10:0/15:0); PG(16:0/16:0); PGP(16:0/16:0); Palmityl-CoA; Phosphate; Pyrophosphate; Water

References
PMID 8196651, PMID 7961476, PMID 15210723, PMID 7476212, PMID 8789261, PMID 9169874, PMID 11544256, PMID 8196765, PMID 24374639, PMID 7608137, PMID 1332308, PMID 8972579, PMID 8203164

Pathway: Cardiolipin Biosynthesis CL(10:0/15:0/20:1(11Z)/27:1(9Z)) (SMP0004073, PW004871)